Lactobacillus salivarius strain CCuG2753OB (Tjmoutinho/Lactobacillus): Reactions with no subsystem (part 1 of 2)
Organism: Ligilactobacillus salivarius
274 reactions and 200 genes.

1. N-Acyl-L-aspartate amidohydrolase (rxn00390_c), EC 3.5.1.15
   H2O + N-Acyl-L-aspartate ⇌ L-Aspartate + Carboxylic acid  (cytosol)
   Genes: 1624__SBML_DOTBSBML_DOT__peg_._295

2. aminopeptidase (rxn12637_c), EC 3.4.13.18
   H2O + gly-asp-L ⇌ Glycine + L-Aspartate  (cytosol)
   Genes: 1624__SBML_DOTBSBML_DOT__peg_._75 or 1624__SBML_DOTBSBML_DOT__peg_._1604

3. Gly-Phe aminopeptidase (rxn12846_c), EC 3.4.11.2
   H2O + Gly-Phe ⇌ Glycine + L-Phenylalanine  (cytosol)
   Genes: 1624__SBML_DOTBSBML_DOT__peg_._75 or 1624__SBML_DOTBSBML_DOT__peg_._1604

4. aminopeptidase (rxn12641_c), EC 3.4.13.18
   H2O + L-alanylglycine ⇌ Glycine + L-Alanine  (cytosol)
   Genes: 1624__SBML_DOTBSBML_DOT__peg_._75 or 1624__SBML_DOTBSBML_DOT__peg_._1604

5. Gly-Try aminopeptidase (rxn12847_c), EC 3.4.11.2
   H2O + Gly-Tyr ⇌ Glycine + L-Tyrosine  (cytosol)
   Genes: 1624__SBML_DOTBSBML_DOT__peg_._75 or 1624__SBML_DOTBSBML_DOT__peg_._1604

6. aminopeptidase (rxn12646_c), EC 3.4.13.18
   H2O + Gly-Gln ⇌ Glycine + L-Glutamine  (cytosol)
   Genes: 1624__SBML_DOTBSBML_DOT__peg_._75 or 1624__SBML_DOTBSBML_DOT__peg_._1604

7. Gly-Cys aminopeptidase (rxn12844_c), EC 3.4.11.2
   H2O + Gly-Cys ⇌ Glycine + L-Cysteine  (cytosol)
   Genes: 1624__SBML_DOTBSBML_DOT__peg_._75 or 1624__SBML_DOTBSBML_DOT__peg_._1604

8. methionyl aminopeptidase (rxn12634_c)
   H2O + gly-glu-L ⇌ L-Glutamate + Glycine  (cytosol)
   Genes: 1624__SBML_DOTBSBML_DOT__peg_._75 or 1624__SBML_DOTBSBML_DOT__peg_._1604

9. 10-Formyltetrahydrofolate:L-glutamate ligase (ADP-forming) (rxn01210_c), EC 6.3.2.12, 6.3.2.17
   ATP + L-Glutamate + 10-Formyltetrahydrofolate → ADP + Phosphate + H+ + 10-Formyl-THF-L-glutamate  (cytosol)
   Genes: 1624__SBML_DOTBSBML_DOT__peg_._1591 and 1624__SBML_DOTBSBML_DOT__peg_._1591

10. methionyl aminopeptidase (rxn12640_c)
   H2O + ala-L-glu-L ⇌ L-Glutamate + L-Alanine  (cytosol)
   Genes: 1624__SBML_DOTBSBML_DOT__peg_._75 or 1624__SBML_DOTBSBML_DOT__peg_._1604

11. 4-Hydroxy-L-glutamate:2-oxoglutarate aminotransferase (rxn02339_c), EC 2.6.1.23
   2-Oxoglutarate + 4-Hydroxy-L-glutamate ⇌ L-Glutamate + 4-Hydroxy-2-oxoglutarate  (cytosol)
   Genes: 1624__SBML_DOTBSBML_DOT__peg_._1277 or 1624__SBML_DOTBSBML_DOT__peg_._283 or 1624__SBML_DOTBSBML_DOT__peg_._907

12. ATP:L-glutamate 1-phosphotransferase (rxn00181_c), EC 2.7.2.13
   ATP + L-Glutamate + H+ ⇌ ADP + L-Glutamyl 1-phosphate  (cytosol)
   Genes: 1624__SBML_DOTBSBML_DOT__peg_._1689

13. GramPositiveBiomass auto biomass (bio1)
   41.2914 ATP + 0.00793966 NAD + 0.00793966 NADP + 0.00793966 CoA + 0.00793966 FAD + 0.00793966 Pyridoxal phosphate + 0.00793966 S-Adenosyl-L-methionine + 0.261005 L-Glutamate + 0.00793966 Heme + 0.00793966 Mn2+ + 0.409331 Glycine + 0.00793966 Zn2+ + 0.267561 L-Alanine + 0.0424026 GTP + 0.323695 L-Lysine + 0.148326 L-Aspartate + 0.00793966 GSH + 0.00793966 Sulfate + 0.193398 L-Arginine + 0.0261242 CTP + 0.261005 L-Glutamine + 0.216753 L-Serine + 0.00793966 TPP + 0.00793966 Cu2+ + 0.113498 L-Methionine + 0.0282247 UTP + 0.00793966 Ca2+ + 0.0544956 L-Tryptophan + 0.176189 L-Phenylalanine + 41.257 H+ + 0.11104 L-Tyrosine + 0.056954 L-Cysteine + 0.00793966 Tetrahydrofolate + 0.00793966 Cl- + 0.34746 L-Leucine + 0.0181186 dATP + 0.00793966 Putrescine + 0.0819482 L-Histidine + 0.161028 L-Proline + 0.148326 L-Asparagine + 0.00793966 Co2+ + 0.307716 L-Valine + 0.186842 L-Threonine + 0.00793966 Calomide + 0.00793966 10-Formyltetrahydrofolate + 0.00793966 K+ + 0.00793966 Riboflavin + 0.00875961 dGTP + 0.00793966 Mg + 0.00793966 Spermidine + 0.270429 L-Isoleucine + 0.00793966 5-Methyltetrahydrofolate + 0.00875961 dCTP + 0.0181186 TTP + 0.00793966 Siroheme + 0.00180606 Bactoprenyl diphosphate + 0.00793966 Fe2+ + 0.00793966 fe3 + 0.00180606 tcam + 0.00793966 ACP + 0.00793966 2-Demethylmenaquinone 8 + 0.00793966 Menaquinone 8 + 0.00858713 phosphatidylethanolamine dioctadecanoyl + 0.00858713 Phosphatidylglycerol dioctadecanoyl + 0.00793966 Ubiquinone-8 + 0.00180606 Peptidoglycan polymer (n subunits) + 0.00180606 glycerol teichoic acid (n=45), linked, unsubstituted + 0.00180606 glycerol teichoic acid (n=45), linked, D-ala substituted + 0.00180606 glycerol teichoic acid (n=45), linked, glucose substituted + 0.00858713 Diisoheptadecanoylphosphatidylethanolamine + 0.00858713 Dianteisoheptadecanoylphosphatidylethanolamine + 0.00858713 Diisoheptadecanoylphosphatidylglycerol + 0.00858713 Dianteisoheptadecanoylphosphatidylglycerol + 0.00180606 Stearoyllipoteichoic acid (n=24), linked, unsubstituted + 0.00180606 Isoheptadecanoyllipoteichoic acid (n=24), linked, unsubstituted + 0.00180606 Anteisoheptadecanoyllipoteichoic acid (n=24), linked, unsubstituted + 0.00180606 Stearoyllipoteichoic acid (n=24), linked, glucose substituted + 0.00180606 Isoheptadecanoyllipoteichoic acid (n=24), linked, glucose substituted + 0.00180606 Anteisoheptadecanoyllipoteichoic acid (n=24), linked, glucose substituted + 0.00180606 Stearoyllipoteichoic acid (n=24), linked, N-acetyl-D-glucosamine + 0.00180606 Isoheptadecanoyllipoteichoic acid (n=24), linked, N-acetyl-D-glucosamine + 0.00180606 Anteisoheptadecanoyllipoteichoic acid (n=24), linked, N-acetyl-D-glucosamine + 0.00180606 Stearoyllipoteichoic acid (n=24), linked, D-alanine substituted + 0.00180606 Isoheptadecanoyllipoteichoic acid (n=24), linked, D-alanine substituted + 0.00180606 Anteisoheptadecanoyllipoteichoic acid (n=24), linked, D-alanine substituted + 0.00858713 Stearoylcardiolipin (B. subtilis) + 0.00858713 Isoheptadecanoylcardiolipin (B. subtilis) + 0.00858713 Anteisoheptadecanoylcardiolipin (B. subtilis) + Protein biosynthesis + DNA replication + RNA transcription → 45.354 H2O + 41.257 ADP + 41.2491 Phosphate + 0.184903 PPi + 0.00793966 Dimethylbenzimidazole + 0.00793966 Cobinamide + Biomass + 0.00793966 apo-ACP + 0.00722423 Peptidoglycan polymer (n-1 subunits)  (cytosol)

14. Peptidoglycan subunit synthesis (rxn10199_c)
   Undecaprenyl-diphospho-N-acetylmuramoyl--N-acetylglucosamine-L-ala-D-glu-meso-2-6-diaminopimeloyl-D-ala-D-ala + Peptidoglycan polymer (n-1 subunits) ⇌ Bactoprenyl diphosphate + Peptidoglycan polymer (n subunits)  (cytosol)
   Genes: 1624__SBML_DOTBSBML_DOT__peg_._1062 or 1624__SBML_DOTBSBML_DOT__peg_._1461

15. Teichoic acid (glucose substituted) export (rxn10195_c), EC 3.6.3.40
   Prenol-45n teichoic acid-glucose substituted + Peptidoglycan polymer (n-1 subunits) → H+ + Undecaprenylphosphate + glycerol teichoic acid (n=45), linked, glucose substituted  (cytosol)

16. Teichoic acid (unsubstituted) export (rxn10194_c), EC 3.6.3.40
   Prenol-45n teichoic acid + Peptidoglycan polymer (n-1 subunits) → H+ + Undecaprenylphosphate + glycerol teichoic acid (n=45), linked, unsubstituted  (cytosol)

17. Teichoic acid (D-alanine substituted) export (rxn10196_c), EC 3.6.3.40
   Prenol-45n teichoic acid-alanine substituted + Peptidoglycan polymer (n-1 subunits) → H+ + Undecaprenylphosphate + glycerol teichoic acid (n=45), linked, D-ala substituted  (cytosol)

18. methionyl aminopeptidase (rxn12644_c)
   H2O + ala-L-Thr-L ⇌ L-Alanine + L-Threonine  (cytosol)
   Genes: 1624__SBML_DOTBSBML_DOT__peg_._75 or 1624__SBML_DOTBSBML_DOT__peg_._1604

19. aminopeptidase (rxn12639_c), EC 3.4.13.18
   H2O + Ala-Gln ⇌ L-Alanine + L-Glutamine  (cytosol)
   Genes: 1624__SBML_DOTBSBML_DOT__peg_._75 or 1624__SBML_DOTBSBML_DOT__peg_._1604

20. aminopeptidase (rxn12633_c), EC 3.4.13.18
   H2O + ala-L-asp-L ⇌ L-Alanine + L-Aspartate  (cytosol)
   Genes: 1624__SBML_DOTBSBML_DOT__peg_._75 or 1624__SBML_DOTBSBML_DOT__peg_._1604

21. aminopeptidase (rxn12642_c), EC 3.4.13.18
   H2O + Ala-His ⇌ L-Alanine + L-Histidine  (cytosol)
   Genes: 1624__SBML_DOTBSBML_DOT__peg_._75 or 1624__SBML_DOTBSBML_DOT__peg_._1604

22. methionyl aminopeptidase (rxn12636_c)
   H2O + H+ + met-L-ala-L ⇌ L-Alanine + L-Methionine  (cytosol)
   Genes: 1624__SBML_DOTBSBML_DOT__peg_._75 or 1624__SBML_DOTBSBML_DOT__peg_._1604

23. aminopeptidase (rxn12635_c), EC 3.4.13.18
   H2O + Gly-Met ⇌ Glycine + L-Methionine  (cytosol)
   Genes: 1624__SBML_DOTBSBML_DOT__peg_._75 or 1624__SBML_DOTBSBML_DOT__peg_._1604

24. Gly-Leu aminopeptidase (rxn12845_c), EC 3.4.11.2
   H2O + Gly-Leu ⇌ Glycine + L-Leucine  (cytosol)
   Genes: 1624__SBML_DOTBSBML_DOT__peg_._75 or 1624__SBML_DOTBSBML_DOT__peg_._1604

25. Glycodeoxycholate amidohydrolase (rxn03094_c), EC 3.5.1.24
   H2O + Glycodeoxycholate ⇌ Glycine + Deoxycholate  (cytosol)
   Genes: 1624__SBML_DOTBSBML_DOT__peg_._116 or 1624__SBML_DOTBSBML_DOT__peg_._1428

26. methionyl aminopeptidase (rxn12645_c)
   H2O + gly-asn-L ⇌ Glycine + L-Asparagine  (cytosol)
   Genes: 1624__SBML_DOTBSBML_DOT__peg_._75 or 1624__SBML_DOTBSBML_DOT__peg_._1604

27. Taurodeoxycholate amidohydrolase (rxn03095_c), EC 3.5.1.24
   H2O + Taurodeoxycholate ⇌ Taurine + Deoxycholate  (cytosol)
   Genes: 1624__SBML_DOTBSBML_DOT__peg_._116 or 1624__SBML_DOTBSBML_DOT__peg_._1428

28. thiazole phosphate synthesis (rxn09310_c)
   ATP + L-Tyrosine + L-Cysteine + 1-deoxy-D-xylulose5-phosphate → H2O + CO2 + PPi + AMP + L-Alanine + 2 H+ + 4-Methyl-5--2-phosphoethyl-thiazole + 4-Hydroxy-benzylalcohol  (cytosol)
   Genes: 1624__SBML_DOTBSBML_DOT__peg_._1389

29. O-Acylcarnitine acylhydrolase (rxn06062_c), EC 3.1.1.28
   H2O + O-Acylcarnitine ⇌ Carboxylic acid + H+ + Carnitine  (cytosol)
   Genes: 1624__SBML_DOTBSBML_DOT__peg_._1666

30. Acyl-CoA hydrolase (rxn05824_c), EC 3.1.2.18, 3.1.2.19, 3.1.2.20
   H2O + Acyl-CoA ⇌ CoA + Carboxylic acid + 2 H+  (cytosol)
   Genes: 1624__SBML_DOTBSBML_DOT__peg_._510

31. rxn07056 (rxn07056_c), EC 3.5.1.1, 3.5.1.12, 3.5.1.19
   H2O + Amide ⇌ NH3 + Carboxylic acid  (cytosol)
   Genes: 1624__SBML_DOTBSBML_DOT__peg_._1110 or 1624__SBML_DOTBSBML_DOT__peg_._664 or 1624__SBML_DOTBSBML_DOT__peg_._665

32. [Acyl-carrier-protein] acetyltransferase (rxn05457_c)
   CoA + Myristoyl-ACP ⇌ Myristoyl-CoA + ACP  (cytosol)
   Genes: 1624__SBML_DOTBSBML_DOT__peg_._1044

33. stearyl-ACP:[acyl-carrier-protein] transferase (rxn05459_c), EC 2.3.1.3
   CoA + H+ + Octodecanoyl-ACP ⇌ strcoa + ACP  (cytosol)
   Genes: 1624__SBML_DOTBSBML_DOT__peg_._1044

34. 13-methyl-tetra-decanoyl-ACP:[acyl-carrier-protein] transferase (rxn05453_c), EC 2.3.1.0
   CoA + 2 H+ + 13-methyl-tetra-decanoyl-ACP ⇌ fa3coa + ACP  (cytosol)
   Genes: 1624__SBML_DOTBSBML_DOT__peg_._1044

35. 2-methylbutanoyl-CoA:[acyl-carrier-protein] transferase (rxn05358_c), EC 2.3.1.0
   2-Methylbutyryl-CoA + ACP ⇌ CoA + H+ + 2-methylbutyryl-ACP  (cytosol)
   Genes: 1624__SBML_DOTBSBML_DOT__peg_._1044

36. 4-methyl-3-oxo-hexanoyl-ACP:malonyl-[acyl-carrier-protein] C-acyltransferase (decarboxylating) (rxn05359_c), EC 2.3.1.0
   Malonyl-acyl-carrierprotein- + 2-methylbutyryl-ACP → CO2 + ACP + 4-methyl-3-oxo-hexanoyl-ACP  (cytosol)
   Genes: (1624__SBML_DOTBSBML_DOT__peg_._1042 or 1624__SBML_DOTBSBML_DOT__peg_._1764) and 1624__SBML_DOTBSBML_DOT__peg_._1046

37. 2-methylpropionyl-CoA:[acyl-carrier-protein] transferase (rxn05408_c), EC 2.3.1.0
   Isobutyryl-CoA + ACP ⇌ CoA + H+ + isobutyryl-ACP  (cytosol)
   Genes: 1624__SBML_DOTBSBML_DOT__peg_._1044

38. 2-methylpropionyl-ACP:malonyl-[acyl-carrier-protein] C-acyltransferase (decarboxylating) (rxn05409_c), EC 2.3.1.0
   Malonyl-acyl-carrierprotein- + isobutyryl-ACP → CO2 + ACP + 4-methyl-3-oxo-pentanoyl-ACP  (cytosol)
   Genes: (1624__SBML_DOTBSBML_DOT__peg_._1042 or 1624__SBML_DOTBSBML_DOT__peg_._1764) and 1624__SBML_DOTBSBML_DOT__peg_._1046

39. 14-methyl-hexa-decanoyl-ACP:[acyl-carrier-protein] transferase (rxn05452_c), EC 2.3.1.0
   CoA + 2 H+ + 14-methyl-hexa-decanoyl-ACP ⇌ fa12coa + ACP  (cytosol)
   Genes: 1624__SBML_DOTBSBML_DOT__peg_._1044

40. anteisoheptadecanoyl-1-acylglycerol-3-phosphate O-acyltransferase (rxn10215_c), EC 2.3.1.51
   fa12coa + 1-anteisoheptadecanoyl-sn-glycerol 3-phosphate → CoA + H+ + 1,2-dianteisoheptadecanoyl-sn-glycerol 3-phosphate  (cytosol)

41. anteisoheptadecanoyl-Diacylglycerol kinase (rxn10254_c), EC 2.7.1.107
   ATP + 1,2-Dianteisoheptadecanoyl-sn-glycerol ⇌ ADP + 1,2-dianteisoheptadecanoyl-sn-glycerol 3-phosphate  (cytosol)
   Genes: 1624__SBML_DOTBSBML_DOT__peg_._1425

42. anteisoheptadecanoyl-phosphatidate cytidylyltransferase (rxn10221_c), EC 2.7.7.41
   CTP + 1,2-dianteisoheptadecanoyl-sn-glycerol 3-phosphate ⇌ PPi + H+ + CDP-1,2-dianteisoheptadecanoylglycerol  (cytosol)
   Genes: 1624__SBML_DOTBSBML_DOT__peg_._1154

43. anteisoheptadecanoyl-CDPdiacylglycerol:sn-glycerol-3-phosphate 3-phosphatidyltransferase (rxn10260_c), EC 2.7.8.5
   Glycerol-3-phosphate + CDP-1,2-dianteisoheptadecanoylglycerol ⇌ CMP + Dianteisoheptadecanoylphosphatidylglycerophosphate  (cytosol)
   Genes: 1624__SBML_DOTBSBML_DOT__peg_._1652

44. anteisoheptadecanoyl-Phosphatidylglycerophosphate phosphohydrolase (rxn10266_c), EC 3.1.3.27
   H2O + Dianteisoheptadecanoylphosphatidylglycerophosphate → Phosphate + H+ + Dianteisoheptadecanoylphosphatidylglycerol  (cytosol)

45. anteisoheptadecanoyl-cardiolipin synthase (rxn10338_c)
   2 Dianteisoheptadecanoylphosphatidylglycerol → Glycerol + Anteisoheptadecanoylcardiolipin (B. subtilis)  (cytosol)

46. Glycerophosphodiester phosphodiesterase (Glycerophosphoglycerol) (rxn08669_c), EC 3.1.4.46
   H2O + Glycerophosphoglycerol ⇌ H+ + Glycerol-3-phosphate + Glycerol  (cytosol)
   Genes: 1624__SBML_DOTBSBML_DOT__peg_._389 or 1624__SBML_DOTBSBML_DOT__peg_._496

47. isopentadecanoyl-CDPdiacylglycerol:sn-glycerol-3-phosphate 3-phosphatidyltransferase (rxn10262_c), EC 2.7.8.5
   Glycerol-3-phosphate + CDP-1,2-diisopentadecanoylglycerol ⇌ CMP + Diisopentadecanoylphosphatidylglycerophosphate  (cytosol)
   Genes: 1624__SBML_DOTBSBML_DOT__peg_._1652

48. anteisopentadecanoyl-CDPdiacylglycerol:sn-glycerol-3-phosphate 3-phosphatidyltransferase (rxn10263_c), EC 2.7.8.5
   Glycerol-3-phosphate + CDP-1,2-dianteisopentadecanoylglycerol ⇌ CMP + Dianteisopentadecanoylphosphatidylglycerophosphate  (cytosol)
   Genes: 1624__SBML_DOTBSBML_DOT__peg_._1652

49. Phosphatidylglycerol synthase (n-C16:0) (rxn09111_c), EC 2.7.8.5
   Glycerol-3-phosphate + CDP-1,2-dihexadecanoylglycerol ⇌ CMP + Phosphatidylglycerophosphate dihexadecanoyl  (cytosol)
   Genes: 1624__SBML_DOTBSBML_DOT__peg_._1652

50. Phosphatidylglycerol synthase (n-C18:1) (rxn09114_c), EC 2.7.8.5
   Glycerol-3-phosphate + CDP-1,2-dioctadec-11-enoylglycerol ⇌ CMP + Phosphatidylglycerophosphate dioctadec-11-enoyl  (cytosol)
   Genes: 1624__SBML_DOTBSBML_DOT__peg_._1652

51. isohexadecanoyl-CDPdiacylglycerol:sn-glycerol-3-phosphate 3-phosphatidyltransferase (rxn10264_c), EC 2.7.8.5
   Glycerol-3-phosphate + CDP-1,2-diisohexadecanoylglycerol ⇌ CMP + Diisohexadecanoylphosphatidylglycerophosphate  (cytosol)
   Genes: 1624__SBML_DOTBSBML_DOT__peg_._1652

52. glycerol-3-phosphate dehydrogenase (menaquinone-8) (rxn08557_c), EC 1.1.99.5
   Glycerol-3-phosphate + Menaquinone 8 → Glycerone-phosphate + Menaquinol 8  (cytosol)
   Genes: 1624__SBML_DOTBSBML_DOT__peg_._813

53. Glycerone phosphate phosphohydrolase (alkaline optimum) (rxn00743_c), EC 3.1.3.1, 3.1.3.2
   H2O + Glycerone-phosphate → Phosphate + Glycerone  (cytosol)
   Genes: 1624__SBML_DOTBSBML_DOT__peg_._128

54. Phosphatidylglycerol synthase (n-C18:0) (rxn09113_c), EC 2.7.8.5
   Glycerol-3-phosphate + CDP-1,2-dioctadecanoylglycerol ⇌ CMP + Phosphatidylglycerophosphate dioctadecanoyl  (cytosol)
   Genes: 1624__SBML_DOTBSBML_DOT__peg_._1652

55. Phosphatidylglycerol synthase (n-C14:1) (rxn09110_c), EC 2.7.8.5
   Glycerol-3-phosphate + CDP-1,2-ditetradec-7-enoylglycerol ⇌ CMP + Phosphatidylglycerophosphate ditetradec-7-enoyl  (cytosol)
   Genes: 1624__SBML_DOTBSBML_DOT__peg_._1652

56. Phosphatidylglycerol synthase (n-C14:0) (rxn09109_c), EC 2.7.8.5
   Glycerol-3-phosphate + CDP-1,2-ditetradecanoylglycerol ⇌ CMP + Phosphatidylglycerophosphate ditetradecanoyl  (cytosol)
   Genes: 1624__SBML_DOTBSBML_DOT__peg_._1652

57. isoheptadecanoyl-CDPdiacylglycerol:sn-glycerol-3-phosphate 3-phosphatidyltransferase (rxn10259_c), EC 2.7.8.5
   Glycerol-3-phosphate + CDP-1,2-diisoheptadecanoylglycerol ⇌ CMP + Diisoheptadecanoylphosphatidylglycerophosphate  (cytosol)
   Genes: 1624__SBML_DOTBSBML_DOT__peg_._1652

58. isoheptadecanoyl-Phosphatidylglycerophosphate phosphohydrolase (rxn10265_c), EC 3.1.3.27
   H2O + Diisoheptadecanoylphosphatidylglycerophosphate → Phosphate + H+ + Diisoheptadecanoylphosphatidylglycerol  (cytosol)

59. isoheptadecanoyl-cardiolipin synthase (rxn10337_c)
   2 Diisoheptadecanoylphosphatidylglycerol → Glycerol + Isoheptadecanoylcardiolipin (B. subtilis)  (cytosol)

60. isotetradecanoyl-CDPdiacylglycerol:sn-glycerol-3-phosphate 3-phosphatidyltransferase (rxn10261_c), EC 2.7.8.5
   Glycerol-3-phosphate + CDP-1,2-diisotetradecanoylglycerol ⇌ CMP + Diisotetradecanoylphosphatidylglycerophosphate  (cytosol)
   Genes: 1624__SBML_DOTBSBML_DOT__peg_._1652

61. Phosphatidylglycerol synthase (n-C12:0) (rxn09108_c), EC 2.7.8.5
   Glycerol-3-phosphate + CDP-1,2-didodecanoylglycerol ⇌ CMP + Phosphatidylglycerophosphate didodecanoyl  (cytosol)
   Genes: 1624__SBML_DOTBSBML_DOT__peg_._1652

62. Phosphatidylglycerol synthase (n-C16:1) (rxn09112_c), EC 2.7.8.5
   Glycerol-3-phosphate + CDP-1,2-dihexadec-9-enoylglycerol ⇌ CMP + Phosphatidylglycerophosphate dihexadec-9-enoyl  (cytosol)
   Genes: 1624__SBML_DOTBSBML_DOT__peg_._1652

63. isoheptadecanoyl-glycerol-3-phosphate O-acyltransferase (rxn10205_c), EC 2.3.1.15
   Glycerol-3-phosphate + fa11coa → CoA + 1-isoheptadecanoyl-sn-glycerol 3-phosphate  (cytosol)

64. isoheptadecanoyl-1-acylglycerol-3-phosphate O-acyltransferase (rxn10214_c), EC 2.3.1.51
   fa11coa + 1-isoheptadecanoyl-sn-glycerol 3-phosphate → CoA + H+ + 1,2-diisoheptadecanoyl-sn-glycerol 3-phosphate  (cytosol)

65. isoheptadecanoyl-Diacylglycerol kinase (rxn10253_c), EC 2.7.1.107
   ATP + 1,2-Diisoheptadecanoyl-sn-glycerol ⇌ ADP + 1,2-diisoheptadecanoyl-sn-glycerol 3-phosphate  (cytosol)
   Genes: 1624__SBML_DOTBSBML_DOT__peg_._1425

66. isoheptadecanoyl-phosphatidate cytidylyltransferase (rxn10220_c), EC 2.7.7.41
   CTP + 1,2-diisoheptadecanoyl-sn-glycerol 3-phosphate ⇌ PPi + H+ + CDP-1,2-diisoheptadecanoylglycerol  (cytosol)
   Genes: 1624__SBML_DOTBSBML_DOT__peg_._1154

67. isoheptadecanoyl-CDPdiacylglycerol-serine O-phosphatidyltransferase (rxn10226_c), EC 2.7.8.8
   L-Serine + CDP-1,2-diisoheptadecanoylglycerol → CMP + 2 H+ + Diisoheptadecanoylphosphatidylserine  (cytosol)

68. isoheptadecanoyl-phosphatidylserine decarboxylase (rxn10232_c), EC 4.1.1.65
   2 H+ + Diisoheptadecanoylphosphatidylserine → CO2 + Diisoheptadecanoylphosphatidylethanolamine  (cytosol)

69. anteisoheptadecanoyl-glycerol-3-phosphate O-acyltransferase (rxn10206_c), EC 2.3.1.15
   Glycerol-3-phosphate + fa12coa → CoA + 1-anteisoheptadecanoyl-sn-glycerol 3-phosphate  (cytosol)

70. Lysophospholipase L2 (2-acylglycerophosphotidate, n-C18:0) (rxn08822_c), EC 3.1.1.5
   2 H+ + Glycerol-3-phosphate + ocdca → H2O + 2-octadecanoyl-sn-glycerol 3-phosphate  (cytosol)

71. Phospholipase A1 (phosphatidate, n-C18:0) (periplasm) (rxn09128_c), EC 3.1.1.32
   H+ + ocdca + 2-octadecanoyl-sn-glycerol 3-phosphate → H2O + 1,2-dioctadecanoyl-sn-glycerol 3-phosphate  (cytosol)

72. CDP-diacylglycerol synthetase (n-C18:0) (rxn08311_c), EC 2.7.7.41
   CTP + 1,2-dioctadecanoyl-sn-glycerol 3-phosphate ⇌ PPi + H+ + CDP-1,2-dioctadecanoylglycerol  (cytosol)
   Genes: 1624__SBML_DOTBSBML_DOT__peg_._1154

73. diacylglycerol kinase (n-C18:0) (rxn08299_c), EC 2.7.1.107
   ATP + 1,2-Diacyl-sn-glycerol dioctadecanoyl ⇌ ADP + 1,2-dioctadecanoyl-sn-glycerol 3-phosphate  (cytosol)
   Genes: 1624__SBML_DOTBSBML_DOT__peg_._1425

74. anteisoheptadecanoyl-CDPdiacylglycerol-serine O-phosphatidyltransferase (rxn10227_c), EC 2.7.8.8
   L-Serine + CDP-1,2-dianteisoheptadecanoylglycerol → CMP + 2 H+ + Dianteisoheptadecanoylphosphatidylserine  (cytosol)

75. anteisoheptadecanoyl-phosphatidylserine decarboxylase (rxn10233_c), EC 4.1.1.65
   2 H+ + Dianteisoheptadecanoylphosphatidylserine → CO2 + Dianteisoheptadecanoylphosphatidylethanolamine  (cytosol)

76. 12-methyl-tetra-decanoyl-ACP:[acyl-carrier-protein] transferase (rxn05451_c), EC 2.3.1.0
   CoA + 2 H+ + 12-methyl-tetra-decanoyl-ACP ⇌ fa4coa + ACP  (cytosol)
   Genes: 1624__SBML_DOTBSBML_DOT__peg_._1044

77. 12-methyl-tridecanoyl-ACP:[acyl-carrier-protein] transferase (rxn05455_c), EC 2.3.1.0
   CoA + 2 H+ + 12-methyl-tridecanoyl-ACP ⇌ fa1coa + ACP  (cytosol)
   Genes: 1624__SBML_DOTBSBML_DOT__peg_._1044

78. 15-methyl-hexa-decanoyl-ACP:[acyl-carrier-protein] transferase (rxn05454_c), EC 2.3.1.0
   CoA + 2 H+ + 15-methyl-hexa-decanoyl-ACP ⇌ fa11coa + ACP  (cytosol)
   Genes: 1624__SBML_DOTBSBML_DOT__peg_._1044

79. 14-methyl-pentadecanoyl-ACP:[acyl-carrier-protein] transferase (rxn05456_c), EC 2.3.1.0
   CoA + 2 H+ + 14-methyl-pentadecanoyl-ACP ⇌ fa6coa + ACP  (cytosol)
   Genes: 1624__SBML_DOTBSBML_DOT__peg_._1044

80. 3-methylbutanoyl-CoA:[acyl-carrier-protein] transferase (rxn05383_c), EC 2.3.1.0
   Isovaleryl-CoA + ACP ⇌ CoA + H+ + isovaleryl-ACP  (cytosol)
   Genes: 1624__SBML_DOTBSBML_DOT__peg_._1044

81. 3-methylbutanoyl-ACP:malonyl-[acyl-carrier-protein] C-acyltransferase (decarboxylating) (rxn05384_c), EC 2.3.1.0
   Malonyl-acyl-carrierprotein- + isovaleryl-ACP → CO2 + ACP + 5-methyl-3-oxo-hexanoyl-ACP  (cytosol)
   Genes: (1624__SBML_DOTBSBML_DOT__peg_._1042 or 1624__SBML_DOTBSBML_DOT__peg_._1764) and 1624__SBML_DOTBSBML_DOT__peg_._1046

82. 5-methyl-3-oxo-hexanoyl-ACP:NADP+ oxidoreductase (rxn05385_c), EC 1.1.1.0
   NADPH + H+ + 5-methyl-3-oxo-hexanoyl-ACP → NADP + 5-methyl-3-hydroxy-hexanoyl-ACP  (cytosol)

83. 5-methyl-3-hydroxy-hexanoyl-ACP hydro-lyase (rxn05386_c), EC 4.2.1.0
   5-methyl-3-hydroxy-hexanoyl-ACP → H2O + 5-methyl-trans-hex-2-enoyl-ACP  (cytosol)

84. 5-methyl-trans-hex-2-enoyl-ACP:NAD+ oxidoreductase (A-specific) (rxn05439_c), EC 1.3.1.0
   NADH + H+ + 5-methyl-trans-hex-2-enoyl-ACP → NAD + 5-methyl-hexanoyl-ACP  (cytosol)
   Genes: 1624__SBML_DOTBSBML_DOT__peg_._1052

85. 5-methyl-hexanoyl-ACP:malonyl-[acyl-carrier-protein] C-acyltransferase (decarboxylating) (rxn05388_c), EC 2.3.1.0
   Malonyl-acyl-carrierprotein- + 5-methyl-hexanoyl-ACP → CO2 + ACP + 7-methyl-3-oxo-octanoyl-ACP  (cytosol)
   Genes: (1624__SBML_DOTBSBML_DOT__peg_._1042 or 1624__SBML_DOTBSBML_DOT__peg_._1764) and 1624__SBML_DOTBSBML_DOT__peg_._1046

86. 7-methyl-3-oxo-octanoyl-ACP:NADP+ oxidoreductase (rxn05389_c), EC 1.1.1.0
   NADPH + H+ + 7-methyl-3-oxo-octanoyl-ACP → NADP + 7-methyl-3-hydroxy-octanoyl-ACP  (cytosol)

87. 7-methyl-3-hydroxy-octanoyl-ACP hydro-lyase (rxn05390_c), EC 4.2.1.0
   7-methyl-3-hydroxy-octanoyl-ACP → H2O + 7-methyl-trans-oct-2-enoyl-ACP  (cytosol)

88. 7-methyl-trans-oct-2-enoyl-ACP:NAD+ oxidoreductase (A-specific) (rxn05440_c), EC 1.3.1.0
   NADH + H+ + 7-methyl-trans-oct-2-enoyl-ACP → NAD + 7-methyl-octanoyl-ACP  (cytosol)
   Genes: 1624__SBML_DOTBSBML_DOT__peg_._1052

89. 7-methyl-octanoyl-ACP:malonyl-[acyl-carrier-protein] C-acyltransferase (decarboxylating) (rxn05392_c), EC 2.3.1.0
   Malonyl-acyl-carrierprotein- + 7-methyl-octanoyl-ACP → CO2 + ACP + 9-methyl-3-oxo-decanoyl-ACP  (cytosol)
   Genes: (1624__SBML_DOTBSBML_DOT__peg_._1042 or 1624__SBML_DOTBSBML_DOT__peg_._1764) and 1624__SBML_DOTBSBML_DOT__peg_._1046

90. 9-methyl-3-oxo-decanoyl-ACP:NADP+ oxidoreductase (rxn05393_c), EC 1.1.1.0
   NADPH + H+ + 9-methyl-3-oxo-decanoyl-ACP → NADP + 9-methyl-3-hydroxy-decanoyl-ACP  (cytosol)

91. 9-methyl-3-hydroxy-decanoyl-ACP hydro-lyase (rxn05394_c), EC 4.2.1.0
   9-methyl-3-hydroxy-decanoyl-ACP → H2O + 9-methyl-trans-dec-2-enoyl-ACP  (cytosol)

92. 9-methyl-trans-dec-2-enoyl-ACP:NAD+ oxidoreductase (A-specific) (rxn05441_c), EC 1.3.1.0
   NADH + H+ + 9-methyl-trans-dec-2-enoyl-ACP → NAD + 9-methyl-decanoyl-ACP  (cytosol)
   Genes: 1624__SBML_DOTBSBML_DOT__peg_._1052

93. 9-methyl-decanoyl-ACP:malonyl-[acyl-carrier-protein] C-acyltransferase (decarboxylating) (rxn05396_c), EC 2.3.1.0
   Malonyl-acyl-carrierprotein- + 9-methyl-decanoyl-ACP → CO2 + ACP + 11-methyl-3-oxo-dodecanoyl-ACP  (cytosol)
   Genes: (1624__SBML_DOTBSBML_DOT__peg_._1042 or 1624__SBML_DOTBSBML_DOT__peg_._1764) and 1624__SBML_DOTBSBML_DOT__peg_._1046

94. 11-methyl-3-oxo-dodecanoyl-ACP:NADP+ oxidoreductase (rxn05397_c), EC 1.1.1.0
   NADPH + H+ + 11-methyl-3-oxo-dodecanoyl-ACP → NADP + 11-methyl-3-hydroxy-dodecanoyl-ACP  (cytosol)

95. 11-methyl-3-hydroxy-dodecanoyl-ACP hydro-lyase (rxn05398_c), EC 4.2.1.0
   11-methyl-3-hydroxy-dodecanoyl-ACP → H2O + 11-methyl-trans-dodec-2-enoyl-ACP  (cytosol)

96. 11-methyl-trans-dodec-2-enoyl-ACP:NAD+ oxidoreductase (A-specific) (rxn05442_c), EC 1.3.1.0
   NADH + H+ + 11-methyl-trans-dodec-2-enoyl-ACP → NAD + 11-methyl-dodecanoyl-ACP  (cytosol)
   Genes: 1624__SBML_DOTBSBML_DOT__peg_._1052

97. 11-methyl-dodecanoyl-ACP:malonyl-[acyl-carrier-protein] C-acyltransferase (decarboxylating) (rxn05400_c), EC 2.3.1.0
   Malonyl-acyl-carrierprotein- + 11-methyl-dodecanoyl-ACP → CO2 + ACP + 13-methyl-3-oxo-tetra-decanoyl-ACP  (cytosol)
   Genes: (1624__SBML_DOTBSBML_DOT__peg_._1042 or 1624__SBML_DOTBSBML_DOT__peg_._1764) and 1624__SBML_DOTBSBML_DOT__peg_._1046

98. 13-methyl-3-oxo-tetra-decanoyl-ACP:NADP+ oxidoreductase (rxn05401_c), EC 1.1.1.0
   NADPH + H+ + 13-methyl-3-oxo-tetra-decanoyl-ACP → NADP + 13-methyl-3-hydroxy-tetra-decanoyl-ACP  (cytosol)

99. 13-methyl-3-hydroxy-tetra-decanoyl-ACP hydro-lyase (rxn05402_c), EC 4.2.1.0
   13-methyl-3-hydroxy-tetra-decanoyl-ACP → H2O + 13-methyl-trans-tetra-dec-2-enoyl-ACP  (cytosol)

100. 13-methyl-trans-tetra-dec-2-enoyl-ACP:NAD+ oxidoreductase (A-specific) (rxn05443_c), EC 1.3.1.0
   NADH + H+ + 13-methyl-trans-tetra-dec-2-enoyl-ACP → NAD + 13-methyl-tetra-decanoyl-ACP  (cytosol)
   Genes: 1624__SBML_DOTBSBML_DOT__peg_._1052

101. 13-methyl-tetra-decanoyl-ACP:malonyl-[acyl-carrier-protein] C-acyltransferase (decarboxylating) (rxn05404_c), EC 2.3.1.0
   Malonyl-acyl-carrierprotein- + 13-methyl-tetra-decanoyl-ACP → CO2 + ACP + 15-methyl-3-oxo-hexa-decanoyl-ACP  (cytosol)
   Genes: (1624__SBML_DOTBSBML_DOT__peg_._1042 or 1624__SBML_DOTBSBML_DOT__peg_._1764) and 1624__SBML_DOTBSBML_DOT__peg_._1046

102. 15-methyl-3-oxo-hexa-decanoyl-ACP:NADP+ oxidoreductase (rxn05405_c), EC 1.1.1.0
   NADPH + H+ + 15-methyl-3-oxo-hexa-decanoyl-ACP → NADP + 15-methyl-3-hydroxy-hexa-decanoyl-ACP  (cytosol)

103. 15-methyl-3-hydroxy-hexa-decanoyl-ACP hydro-lyase (rxn05406_c), EC 4.2.1.0
   15-methyl-3-hydroxy-hexa-decanoyl-ACP → H2O + 15-methyl-trans-hexa-dec-2-enoyl-ACP  (cytosol)

104. 15-methyl-trans-hexa-dec-2-enoyl-ACP:NAD+ oxidoreductase (A-specific) (rxn05444_c), EC 1.3.1.0
   NADH + H+ + 15-methyl-trans-hexa-dec-2-enoyl-ACP → NAD + 15-methyl-hexa-decanoyl-ACP  (cytosol)
   Genes: 1624__SBML_DOTBSBML_DOT__peg_._1052

105. 4-methyl-3-oxo-hexanoyl-ACP:NADP+ oxidoreductase (rxn05360_c), EC 1.1.1.0
   NADPH + H+ + 4-methyl-3-oxo-hexanoyl-ACP → NADP + 4-methyl-3-hydroxy-hexanoyl-ACP  (cytosol)

106. 4-methyl-3-hydroxy-hexanoyl-ACP hydro-lyase (rxn05361_c), EC 4.2.1.0
   4-methyl-3-hydroxy-hexanoyl-ACP → H2O + 4-methyl-trans-hex-2-enoyl-ACP  (cytosol)

107. 4-methyl-trans-hex-2-enoyl-ACP:NAD+ oxidoreductase (A-specific) (rxn05433_c), EC 1.3.1.0
   NADH + H+ + 4-methyl-trans-hex-2-enoyl-ACP → NAD + 4-methyl-hexanoyl-ACP  (cytosol)
   Genes: 1624__SBML_DOTBSBML_DOT__peg_._1052

108. 4-methyl-hexanoyl-ACP:malonyl-[acyl-carrier-protein] C-acyltransferase (decarboxylating) (rxn05363_c), EC 2.3.1.0
   Malonyl-acyl-carrierprotein- + 4-methyl-hexanoyl-ACP → CO2 + ACP + 6-methyl-3-oxo-octanoyl-ACP  (cytosol)
   Genes: (1624__SBML_DOTBSBML_DOT__peg_._1042 or 1624__SBML_DOTBSBML_DOT__peg_._1764) and 1624__SBML_DOTBSBML_DOT__peg_._1046

109. 6-methyl-3-oxo-octanoyl-ACP:NADP+ oxidoreductase (rxn05364_c), EC 1.1.1.0
   NADPH + H+ + 6-methyl-3-oxo-octanoyl-ACP → NADP + 6-methyl-3-hydroxy-octanoyl-ACP  (cytosol)

110. 6-methyl-3-hydroxy-octanoyl-ACP hydro-lyase (rxn05365_c), EC 4.2.1.0
   6-methyl-3-hydroxy-octanoyl-ACP → H2O + 6-methyl-trans-oct-2-enoyl-ACP  (cytosol)

111. 6-methyl-trans-oct-2-enoyl-ACP:NAD+ oxidoreductase (A-specific) (rxn05434_c), EC 1.3.1.0
   NADH + H+ + 6-methyl-trans-oct-2-enoyl-ACP → NAD + 6-methyl-octanoyl-ACP  (cytosol)
   Genes: 1624__SBML_DOTBSBML_DOT__peg_._1052

112. 6-methyl-octanoyl-ACP:malonyl-[acyl-carrier-protein] C-acyltransferase (decarboxylating) (rxn05367_c), EC 2.3.1.0
   Malonyl-acyl-carrierprotein- + 6-methyl-octanoyl-ACP → CO2 + ACP + 8-methyl-3-oxo-decanoyl-ACP  (cytosol)
   Genes: (1624__SBML_DOTBSBML_DOT__peg_._1042 or 1624__SBML_DOTBSBML_DOT__peg_._1764) and 1624__SBML_DOTBSBML_DOT__peg_._1046

113. 8-methyl-3-oxo-decanoyl-ACP:NADP+ oxidoreductase (rxn05368_c), EC 1.1.1.0
   NADPH + H+ + 8-methyl-3-oxo-decanoyl-ACP → NADP + 8-methyl-3-hydroxy-decanoyl-ACP  (cytosol)

114. 8-methyl-3-hydroxy-decanoyl-ACP hydro-lyase (rxn05369_c), EC 4.2.1.0
   8-methyl-3-hydroxy-decanoyl-ACP → H2O + 8-methyl-trans-dec-2-enoyl-ACP  (cytosol)

115. 8-methyl-trans-dec-2-enoyl-ACP:NAD+ oxidoreductase (A-specific) (rxn05435_c), EC 1.3.1.0
   NADH + H+ + 8-methyl-trans-dec-2-enoyl-ACP → NAD + 8-methyl-decanoyl-ACP  (cytosol)
   Genes: 1624__SBML_DOTBSBML_DOT__peg_._1052

116. 8-methyl-decanoyl-ACP:malonyl-[acyl-carrier-protein] C-acyltransferase (decarboxylating) (rxn05371_c), EC 2.3.1.0
   Malonyl-acyl-carrierprotein- + 8-methyl-decanoyl-ACP → CO2 + ACP + 10-methyl-3-oxo-dodecanoyl-ACP  (cytosol)
   Genes: (1624__SBML_DOTBSBML_DOT__peg_._1042 or 1624__SBML_DOTBSBML_DOT__peg_._1764) and 1624__SBML_DOTBSBML_DOT__peg_._1046

117. 10-methyl-3-oxo-dodecanoyl-ACP:NADP+ oxidoreductase (rxn05372_c), EC 1.1.1.0
   NADPH + H+ + 10-methyl-3-oxo-dodecanoyl-ACP → NADP + 10-methyl-3-hydroxy-dodecanoyl-ACP  (cytosol)

118. 10-methyl-3-hydroxy-dodecanoyl-ACP hydro-lyase (rxn05373_c), EC 4.2.1.0
   10-methyl-3-hydroxy-dodecanoyl-ACP → H2O + 10-methyl-trans-dodec-2-enoyl-ACP  (cytosol)

119. 10-methyl-trans-dodec-2-enoyl-ACP:NAD+ oxidoreductase (A-specific) (rxn05436_c), EC 1.3.1.0
   NADH + H+ + 10-methyl-trans-dodec-2-enoyl-ACP → NAD + 10-methyl-dodecanoyl-ACP  (cytosol)
   Genes: 1624__SBML_DOTBSBML_DOT__peg_._1052

120. 10-methyl-dodecanoyl-ACP:malonyl-[acyl-carrier-protein] C-acyltransferase (decarboxylating) (rxn05375_c), EC 2.3.1.0
   Malonyl-acyl-carrierprotein- + 10-methyl-dodecanoyl-ACP → CO2 + ACP + 12-methyl-3-oxo-tetra-decanoyl-ACP  (cytosol)
   Genes: (1624__SBML_DOTBSBML_DOT__peg_._1042 or 1624__SBML_DOTBSBML_DOT__peg_._1764) and 1624__SBML_DOTBSBML_DOT__peg_._1046

121. 12-methyl-3-oxo-tetra-decanoyl-ACP:NADP+ oxidoreductase (rxn05376_c), EC 1.1.1.0
   NADPH + H+ + 12-methyl-3-oxo-tetra-decanoyl-ACP → NADP + 12-methyl-3-hydroxy-tetra-decanoyl-ACP  (cytosol)

122. 12-methyl-3-hydroxy-tetra-decanoyl-ACP hydro-lyase (rxn05377_c), EC 4.2.1.0
   12-methyl-3-hydroxy-tetra-decanoyl-ACP → H2O + 12-methyl-trans-tetra-dec-2-enoyl-ACP  (cytosol)

123. 12-methyl-trans-tetra-dec-2-enoyl-ACP:NAD+ oxidoreductase (A-specific) (rxn05437_c), EC 1.3.1.0
   NADH + H+ + 12-methyl-trans-tetra-dec-2-enoyl-ACP → NAD + 12-methyl-tetra-decanoyl-ACP  (cytosol)
   Genes: 1624__SBML_DOTBSBML_DOT__peg_._1052

124. 12-methyl-tetra-decanoyl-ACP:malonyl-[acyl-carrier-protein] C-acyltransferase (decarboxylating) (rxn05379_c), EC 2.3.1.0
   Malonyl-acyl-carrierprotein- + 12-methyl-tetra-decanoyl-ACP → CO2 + ACP + 14-methyl-3-oxo-hexa-decanoyl-ACP  (cytosol)
   Genes: (1624__SBML_DOTBSBML_DOT__peg_._1042 or 1624__SBML_DOTBSBML_DOT__peg_._1764) and 1624__SBML_DOTBSBML_DOT__peg_._1046

125. 14-methyl-3-oxo-hexa-decanoyl-ACP:NADP+ oxidoreductase (rxn05380_c), EC 1.1.1.0
   NADPH + H+ + 14-methyl-3-oxo-hexa-decanoyl-ACP → NADP + 14-methyl-3-hydroxy-hexa-decanoyl-ACP  (cytosol)

126. 14-methyl-3-hydroxy-hexa-decanoyl-ACP hydro-lyase (rxn05381_c), EC 4.2.1.0
   14-methyl-3-hydroxy-hexa-decanoyl-ACP → H2O + 14-methyl-trans-hexa-dec-2-enoyl-ACP  (cytosol)

127. 14-methyl-trans-hexa-dec-2-enoyl-ACP:NAD+ oxidoreductase (A-specific) (rxn05438_c), EC 1.3.1.0
   NADH + H+ + 14-methyl-trans-hexa-dec-2-enoyl-ACP → NAD + 14-methyl-hexa-decanoyl-ACP  (cytosol)
   Genes: 1624__SBML_DOTBSBML_DOT__peg_._1052

128. DNA replication (rxn13783_c)
   → DNA replication  (cytosol)
   Genes: (1624__SBML_DOTBSBML_DOT__peg_._1414 or 1624__SBML_DOTBSBML_DOT__peg_._635) and 1624__SBML_DOTBSBML_DOT__peg_._10 and 1624__SBML_DOTBSBML_DOT__peg_._1085 and 1624__SBML_DOTBSBML_DOT__peg_._11 and 1624__SBML_DOTBSBML_DOT__peg_._1201 and 1624__SBML_DOTBSBML_DOT__peg_._1215 and 1624__SBML_DOTBSBML_DOT__peg_._1270 and 1624__SBML_DOTBSBML_DOT__peg_._1309 and 1624__SBML_DOTBSBML_DOT__peg_._1394 and 1624__SBML_DOTBSBML_DOT__peg_._14 and 1624__SBML_DOTBSBML_DOT__peg_._1400 and 1624__SBML_DOTBSBML_DOT__peg_._1401 and 1624__SBML_DOTBSBML_DOT__peg_._1467 and 1624__SBML_DOTBSBML_DOT__peg_._1468 and 1624__SBML_DOTBSBML_DOT__peg_._15 and 1624__SBML_DOTBSBML_DOT__peg_._157 and 1624__SBML_DOTBSBML_DOT__peg_._17 and 1624__SBML_DOTBSBML_DOT__peg_._1730 and 1624__SBML_DOTBSBML_DOT__peg_._1735

129. O-Succinylbenzoyl-CoA 1,4-dihydroxy-2-naphthoate-lyase (rxn02898_c), EC 4.1.3.36
   Succinylbenzoyl-CoA ⇌ CoA + 1-4-Dihydroxy-2-naphthoate  (cytosol)
   Genes: 1624__SBML_DOTBSBML_DOT__peg_._870

130. ATP:D-ribose-5-phosphate 1-phosphotransferase (rxn00771_c), EC 2.7.1.18
   ATP + H+ + ribose-5-phosphate ⇌ ADP + Ribose 1,5-bisphosphate  (cytosol)
   Genes: 1624__SBML_DOTBSBML_DOT__peg_._1177

131. rxn03463 (rxn03463_c), EC 2.4.99.8
   CMP-N-acetylneuraminate + GT1a ⇌ CMP + H+ + GQ1  (cytosol)
   Genes: 1624__SBML_DOTBSBML_DOT__peg_._1125

132. Lactose galactohydrolase (rxn00816_c), EC 3.2.1.108, 3.2.1.23
   H2O + LACT ⇌ D-Glucose + Galactose  (cytosol)
   Genes: 1624__SBML_DOTBSBML_DOT__peg_._981 or 1624__SBML_DOTBSBML_DOT__peg_._981

133. D-glucose aldose-ketose-isomerase (rxn00223_c), EC 5.3.1.5
   D-Glucose ⇌ D-Fructose  (cytosol)
   Genes: 1624__SBML_DOTBSBML_DOT__peg_._1054

134. ATP:D-fructose 6-phosphotransferase (rxn00547_c), EC 2.7.1.1, 2.7.1.4
   ATP + D-Fructose ⇌ ADP + H+ + D-fructose-6-phosphate  (cytosol)
   Genes: 1624__SBML_DOTBSBML_DOT__peg_._249

135. ITP:D-fructose-6-phosphate 1-phosphotransferase (rxn00557_c), EC 2.7.1.11
   ITP + D-fructose-6-phosphate ⇌ H+ + IDP + D-fructose-1,6-bisphosphate  (cytosol)
   Genes: 1624__SBML_DOTBSBML_DOT__peg_._1106 or 1624__SBML_DOTBSBML_DOT__peg_._433

136. UTP:D-fructose-6-phosphate 1-phosphotransferase (rxn00556_c), EC 2.7.1.11
   UTP + D-fructose-6-phosphate ⇌ UDP + H+ + D-fructose-1,6-bisphosphate  (cytosol)
   Genes: 1624__SBML_DOTBSBML_DOT__peg_._1106 or 1624__SBML_DOTBSBML_DOT__peg_._433

137. ADP:D-fructose-6-phosphate 1-phosphotransferase (rxn04043_c), EC 2.7.1.146
   ADP + D-fructose-6-phosphate ⇌ AMP + 2 H+ + D-fructose-1,6-bisphosphate  (cytosol)
   Genes: 1624__SBML_DOTBSBML_DOT__peg_._534